Fatty acid biosynthesis in Thermotoga maritima MSB8
Subsystem of Thermotoga_maritima_MSB8_SEED_model (Waschina/gapseqEval), a genome-scale metabolic model of Thermotoga maritima MSB8. It holds 13 reactions and 4 genes.
The model file names no subsystems; reactions are grouped by the subsystem or pathway that their identifiers have in BiGG, VMH, KEGG or MetaCyc, so a group may be only a fragment of its pathway.

1. Acyl carrier protein acetyltransferase
   CoA + H+ + hexadecanoyl-acp <=> Palmitoyl-CoA + ACP  (cytosol_0)
   Genes: fig|243274.17.peg.799

2. Malonyl CoA acyl carrier protein S malonyltransferase, EC 2.3.1.39, 2.3.1.85, 2.3.1.86
   H+ + Malonyl-CoA + ACP <=> CoA + Malonyl-acyl-carrierprotein-  (cytosol_0)
   Genes: fig|243274.17.peg.799

3. butyryl acyl carrier protein malonyl acyl carrier protein C acyltransferase decarboxylating, EC 2.3.1.179, 2.3.1.180, 2.3.1.41
   Butyryl-ACP + Malonyl-acyl-carrierprotein- => CO2 + 3-Oxohexanoyl-[acp] + ACP  (cytosol_0)
   Genes: (unknown gene and fig|243274.17.peg.803) or fig|243274.17.peg.551

4. acetyl-CoA:[acyl-carrier-protein] S-acetyltransferase, EC 2.3.1.179, 2.3.1.180, 2.3.1.38
   Acetyl-CoA + ACP <=> CoA + Acetyl-ACP  (cytosol_0)
   Genes: fig|243274.17.peg.803 and unknown gene

5. Acyl acyl carrier protein malonyl acyl carrier protein C acyltransferase decarboxylating, EC 2.3.1.179, 2.3.1.180, 2.3.1.41
   Malonyl-acyl-carrierprotein- + Acetyl-ACP => CO2 + Acetoacetyl-ACP + ACP  (cytosol_0)
   Genes: (unknown gene and fig|243274.17.peg.803) or fig|243274.17.peg.551

6. Dodecanoyl-[acyl-carrier-protein] hydrolase, EC 3.1.2.14, 3.1.2.21
   ddca + ACP + H+ => H2O + Dodecanoyl-ACP  (cytosol_0)
   Genes: unknown gene

7. dodecanoyl acyl carrier protein malonyl acyl carrier protein C acyltransferase decarboxylating, EC 2.3.1.179, 2.3.1.180, 2.3.1.41
   Dodecanoyl-ACP + Malonyl-acyl-carrierprotein- => CO2 + 3-oxotetradecanoyl-acp + ACP  (cytosol_0)
   Genes: (unknown gene and fig|243274.17.peg.803) or fig|243274.17.peg.551

8. 3R 3 Hydroxytetradecanoyl acyl carrier protein NADP plus oxidoreductase, EC 1.1.1.100, 2.3.1.85, 2.3.1.86
   3-oxotetradecanoyl-acp + NADPH => NADP + HMA  (cytosol_0)
   Genes: unknown gene

9. hexanoyl acyl carrier protein malonyl acyl carrier protein C acyltransferase decarboxylating, EC 2.3.1.179, 2.3.1.180, 2.3.1.41
   H+ + Hexanoyl-ACP + Malonyl-acyl-carrierprotein- => CO2 + 3-oxooctanoyl-acp + ACP  (cytosol_0)
   Genes: (fig|243274.17.peg.803 and unknown gene) or fig|243274.17.peg.551

10. Decanoyl acyl carrier protein malonyl acyl carrier protein C acyltransferase decarboxylating, EC 2.3.1.179, 2.3.1.180, 2.3.1.41
   Decanoyl-ACP + Malonyl-acyl-carrierprotein- => CO2 + 3-oxododecanoyl-acp + ACP  (cytosol_0)
   Genes: (fig|243274.17.peg.803 and unknown gene) or fig|243274.17.peg.551

11. Tetradecanoyl acyl carrier protein malonyl acyl carrier protein C acyltransferase decarboxylating, EC 2.3.1.179, 2.3.1.180, 2.3.1.41
   Myristoyl-ACP + Malonyl-acyl-carrierprotein- => CO2 + 3-oxohexadecanoyl-acp + ACP  (cytosol_0)
   Genes: (unknown gene and fig|243274.17.peg.803) or fig|243274.17.peg.551

12. Octanoyl acyl carrier protein malonyl acyl carrier protein C acyltransferase decarboxylating, EC 2.3.1.179, 2.3.1.180, 2.3.1.41
   Octanoyl-ACP + Malonyl-acyl-carrierprotein- => CO2 + 3-oxodecanoyl-acp + ACP  (cytosol_0)
   Genes: (fig|243274.17.peg.803 and unknown gene) or fig|243274.17.peg.551

13. Acetyl-CoA:carbon-dioxide ligase (ADP-forming), EC 6.4.1.2
   ATP + Acetyl-CoA + H2CO3 <=> ADP + Phosphate + H+ + Malonyl-CoA  (cytosol_0)
   Genes: fig|243274.17.peg.719